Glucosinolate biosynthesis in Mycobacterium szulgai
Subsystem of 1787.14 (emmamglass/ProbioticsAndWomensHealth), a genome-scale metabolic model of Mycobacterium szulgai. It holds 6 reactions and 2 genes.
The model file names no subsystems; reactions are grouped by the subsystem or pathway that their identifiers have in BiGG, VMH, KEGG or MetaCyc, so a group may be only a fragment of its pathway.
Identifiers like llu:AKJ09_04031 are KEGG genes, often of other species, which seem to stand in for this genome's matching genes.

1. 2-(2'-methylthio)ethylmalate hydroxymutase, EC 5.4.4.-
   2-(2'-Methylthio)ethylmalate ⇌ 3-(2'-Methylthio)ethylmalate  (cytosol)
   Genes: llu:AKJ09_04031 or mpa:MAP_3026c

2. 2-(3'-methylthio)heptylmalate hydroxymutase, EC 5.4.4.-
   2-(7'-Methylthio)heptylmalate ⇌ 3-(7'-Methylthio)heptylmalate  (cytosol)
   Genes: llu:AKJ09_04031 or mpa:MAP_3026c

3. 2-(3'-methylthio)butylmalate hydroxymutase, EC 5.4.4.-
   2-(4'-Methylthio)butylmalate ⇌ 3-(4'-Methylthio)butylmalate  (cytosol)
   Genes: llu:AKJ09_04031 or mpa:MAP_3026c

4. 2-(3'-methylthio)pentylmalate hydroxymutase, EC 5.4.4.-
   2-(5'-Methylthio)pentylmalate ⇌ 3-(5'-Methylthio)pentylmalate  (cytosol)
   Genes: llu:AKJ09_04031 or mpa:MAP_3026c

5. 2-(3'-methylthio)hexylmalate hydroxymutase, EC 5.4.4.-
   2-(6'-Methylthio)hexylmalate ⇌ 3-(6'-Methylthio)hexylmalate  (cytosol)
   Genes: llu:AKJ09_04031 or mpa:MAP_3026c

6. 2-(3'-methylthio)propylmalate hydroxymutase, EC 5.4.4.-
   2-(3'-Methylthio)propylmalate ⇌ 3-(3'-Methylthio)propylmalate  (cytosol)
   Genes: llu:AKJ09_04031 or mpa:MAP_3026c

Genes: llu:AKJ09_04031, mpa:MAP_3026c